PlantSEED_Cre_mdl_imported_SEED_model (Fxe/biomodels): Starch and sucrose metabolism
Organism: Chlamydomonas reinhardtii
10 reactions and 16 genes.
The model file names no subsystems; reactions are grouped by the subsystem or pathway that their identifiers have in BiGG, VMH, KEGG or MetaCyc, so a group may be only a fragment of its pathway.

- UDPglucuronate + H+ → CO2 + UDP-xylose in the cytosol_0. UDP D glucuronate carboxy lyase UDP D xylose forming (EC 4.1.1.35), encoded by Cre03.g169400.t1.2 or Cre03.g169400.t1.2_CDS.
- Sucrose + H2O → FRUCTOSE + ALPHA-D-GLUCOSE in the stroma_0. sucrose alpha glucohydrolase d0 (EC 3.2.1.20, 3.2.1.26, 3.2.1.48), encoded by unknown gene.
- ATP + FRUCTOSE → H+ + 6-O-phosphonato-beta-D-fructofuranose + ADP in the stroma_0. ATP:D-fructose 6-phosphotransferase (EC 2.7.1.1, 2.7.1.4), encoded by Cre13.g561850.t1.1 or Cre06.g304800.t1.2 or Cre03.g185850.t1.1 or Cre09.g387050.t1.2_CDS or Cre06.g278152.t1.1 or Cre06.g304800.t1.2_CDS or Cre06.g278152.t1.1_CDS or Cre09.g387050.t1.2 or Cre13.g561850.t1.1_CDS or Cre03.g185850.t1.1_CDS.
- Sucrose + H2O → FRUCTOSE + ALPHA-D-GLUCOSE in the mitochondria_0. sucrose alpha glucohydrolase m0 (EC 3.2.1.20, 3.2.1.26, 3.2.1.48), encoded by unknown gene.
- ATP + FRUCTOSE → 6-O-phosphonato-beta-D-fructofuranose + H+ + ADP in the mitochondria_0. ATP:D-fructose 6-phosphotransferase (EC 2.7.1.1, 2.7.1.4), encoded by Cre02.g117500.t1.2_CDS or Cre02.g117500.t1.2.
- H2O + Sucrose → FRUCTOSE + ALPHA-D-GLUCOSE in the nucleus_0. sucrose alpha glucohydrolase n0 (EC 3.2.1.20, 3.2.1.26, 3.2.1.48), encoded by unknown gene.
- 6-Phosphosucrose + H2O ⇌ Phosphate + Sucrose in the cytosol_0. sucrose 6F phosphate phosphohydrolase (EC 3.1.3.24), encoded by unknown gene.
- H2O + Sucrose → ALPHA-D-GLUCOSE + FRUCTOSE in the cytosol_0. sucrose alpha glucohydrolase (EC 3.2.1.20, 3.2.1.26, 3.2.1.48), encoded by unknown gene.
- FRUCTOSE + ATP → ADP + H+ + 6-O-phosphonato-beta-D-fructofuranose in the cytosol_0. ATP:D-fructose 6-phosphotransferase (EC 2.7.1.1, 2.7.1.4), encoded by Cre03.g185850.t1.1_CDS or Cre09.g387050.t1.2_CDS or Cre06.g278152.t1.1 or Cre03.g185850.t1.1 or Cre06.g304800.t1.2 or Cre13.g561850.t1.1 or Cre13.g561850.t1.1_CDS or Cre09.g387050.t1.2 or Cre06.g278152.t1.1_CDS or Cre06.g304800.t1.2_CDS.
- UDP-glucose + 6-O-phosphonato-beta-D-fructofuranose ⇌ 6-Phosphosucrose + UDP in the cytosol_0. UDP glucose D fructose 6 phosphate 2 alpha D glucosyltransferase (EC 2.4.1.14), encoded by Cre12.g524000.t1.2 or Cre12.g524000.t1.2_CDS.